# Cardiolipin Biosynthesis CL(14:0/20:3(11Z,14Z,17Z)/18:4(6Z,9Z,12Z,15Z)/20:5(5Z,8Z,11Z,14Z,17Z)) (SMP0276348)

Organism: Mus musculus
Category: Metabolite Pathway / Metabolic

## Description
Cardiolipin (CL) is an important component of the inner mitochondrial membrane where it constitutes about 20% of the total lipid composition. It is essential for the optimal function of numerous enzymes that are involved in mitochondrial energy metabolism (Wikipedia). Cardiolipin biosynthesis occurs mainly in the mitochondria, but there also exists an alternative synthesis route for CDP-diacylglycerol that takes place in the endoplasmic reticulum. This second route may supplement this pathway. All membrane-localized enzymes are coloured dark green in the image. First, dihydroxyacetone phosphate (or glycerone phosphate) from glycolysis is used by the cytosolic enzyme glycerol-3-phosphate dehydrogenase [NAD(+)] to synthesize sn-glycerol 3-phosphate. Second, the mitochondrial outer membrane enzyme glycerol-3-phosphate acyltransferase esterifies an acyl-group to the sn-1 position of sn-glycerol 3-phosphate to form 1-acyl-sn-glycerol 3-phosphate (lysophosphatidic acid or LPA). Third, the enzyme 1-acyl-sn-glycerol-3-phosphate acyltransferase converts LPA into phosphatidic acid (PA or 1,2-diacyl-sn-glycerol 3-phosphate) by esterifying an acyl-group to the sn-2 position of the glycerol backbone. PA is then transferred to the inner mitochondrial membrane to continue cardiolipin synthesis. Fourth, magnesium-dependent phosphatidate cytidylyltransferase catalyzes the conversion of PA into CDP-diacylglycerol. Fifth, CDP-diacylglycerol--glycerol-3-phosphate 3-phosphatidyltransferase synthesizes phosphatidylglycerophosphate (PGP). Sixth, phosphatidylglycerophosphatase and protein-tyrosine phosphatase dephosphorylates PGP to form phosphatidylglycerol (PG). Last, cardiolipin synthase catalyzes the synthesis of cardiolipin by transferring a phosphatidyl group from a second CDP-diacylglycerol to PG. It requires a divalent metal cation cofactor.

## Reactions among these elements
1. Dihydroxyacetone phosphate + NADH => Glycerol 3-phosphate + NAD; catalysed by Glycerol-3-phosphate dehydrogenase [NAD(+)], cytoplasmic (Gpd1)
2. Tetradecanoyl-CoA  + Glycerol 3-phosphate => Coenzyme A + LysoPA(14:0/0:0); catalysed by Glycerol-3-phosphate acyltransferase (Gpam), glycerol-3-phosphate acyltransferase

## Proteins
Glycerol-3-phosphate dehydrogenase [NAD(+)], cytoplasmic (Gpd1, P13707); Glycerol-3-phosphate dehydrogenase [NAD(+)], cytoplasmic (Gpd1, Q5DTS5); 1-Acyl-sn-glycerol-3-phosphate acyltransferase epsilon (Agpat5, Q9D1E8); 1-acyl-sn-glycerol-3-phosphate acyltransferase epsilon (Agpat5, Q8CGN6); Phosphatidate cytidylyltransferase 2 (Cds2, Q99L43); Phosphatidate cytidylyltransferase 2 (Cds2, Q6NSU1); CDP-diacylglycerol--glycerol-3-phosphate 3-phosphatidyltransferase, mitochondrial (Pgs1, Q8BHF7); CDP-diacylglycerol--glycerol-3-phosphate 3-phosphatidyltransferase, mitochondrial (Pgs1, Q8R4R7); Phosphatidylglycerophosphatase and protein-tyrosine phosphatase 1 (Ptpmt1, Q66GT5); Phosphatidylglycerophosphatase and protein-tyrosine phosphatase 1 (Ptpmt1, Q9D622); Glycerol-3-phosphate acyltransferase; Cardiolipin synthase

## Genes in the diagram
Gpam, Crls1

## Metabolites
Coenzyme A; Cytidine monophosphate; Cytidine triphosphate; Dihydroxyacetone phosphate; Eicosatrienoyl-CoA; Glycerol 3-phosphate; Hydrogen Ion; LysoPA(14:0/0:0); NAD; NADH; PG(16:0/16:0); Phosphate; Pyrophosphate; Tetradecanoyl-CoA ; Water

## References
PMID 3027100, PMID 3755721, PMID 3015943, PMID 1721057, PMID 16682971, PMID 16141072